Lactobacillus reuteri strain IRT (Tjmoutinho/Lactobacillus): Phenylpropanoid biosynthesis
Organism: Limosilactobacillus reuteri
4 reactions and 1 gene.
The model file names no subsystems; reactions are grouped by the subsystem or pathway that their identifiers have in BiGG, VMH, KEGG or MetaCyc, so a group may be only a fragment of its pathway.

reaction | equation | compartment | EC | gene rule | PMID
sinapoyl aldehyde:NAD oxidoreductase | H2O + NAD + Sinapaldehyde <=> NADH + 2 H+ + Sinapate | cytosol | 1.2.1.68 | 1598_.SBML_DOT__peg_._1742 | -
sinapoyl aldehyde:NADP oxidoreductase | H2O + NADP + Sinapaldehyde <=> NADPH + 2 H+ + Sinapate | cytosol | 1.2.1.68 | 1598_.SBML_DOT__peg_._1742 | -
Coniferyl aldehyde:NAD oxidoreductase | H2O + NAD + Ferulaldehyde <=> NADH + 2 H+ + Ferulate | cytosol | 1.2.1.68 | 1598_.SBML_DOT__peg_._1742 | -
Coniferyl aldehyde:NADP oxidoreductase | H2O + NADP + Ferulaldehyde <=> NADPH + 2 H+ + Ferulate | cytosol | 1.2.1.68 | 1598_.SBML_DOT__peg_._1742 | -